# 2-Oxocarboxylic acid metabolism - Bacillus weihaiensis
KEGG pathway bwh01210
Organism: Bacillus weihaiensis (Prokaryotes > Bacteria > Bacilli > Bacillus)
Projected from a reference pathway through KEGG orthologs, so not all of it need apply to this organism.
Class: Pathway map

Valine/isoleucine biosynthesis, pyruvate => valine / 2-oxobutanoate => isoleucine (module M00019, complete in this genome):
1. Pyruvate => (S)-2-Acetolactate. (S)-2-Acetolactate + CO2 <=> 2 Pyruvate (R00226, EC 2.2.1.6). Catalysed by acetolactate synthase I/II/III large subunit: A9C19_05205, A9C19_12960; acetolactate synthase I/III small subunit: A9C19_05210.
2. (S)-2-Acetolactate <=> 3-Hydroxy-3-methyl-2-oxobutanoic acid (R05071, EC 1.1.1.86). Catalysed by ketol-acid reductoisomerase: A9C19_05215.
3. 3-Hydroxy-3-methyl-2-oxobutanoic acid => (R)-2,3-Dihydroxy-3-methylbutanoate. (R)-2,3-Dihydroxy-3-methylbutanoate + NADP+ <=> 3-Hydroxy-3-methyl-2-oxobutanoic acid + NADPH + H+ (R04440, EC 1.1.1.86). Catalysed by ketol-acid reductoisomerase: A9C19_05215.
- Alternative to steps 2-3: (S)-2-Acetolactate => (R)-2,3-Dihydroxy-3-methylbutanoate. (R)-2,3-Dihydroxy-3-methylbutanoate + NADP+ <=> (S)-2-Acetolactate + NADPH + H+ (R04439, EC 1.1.1.86). Catalysed by ketol-acid reductoisomerase: A9C19_05215.
4. (R)-2,3-Dihydroxy-3-methylbutanoate => 3-Methyl-2-oxobutanoic acid. (R)-2,3-Dihydroxy-3-methylbutanoate <=> 3-Methyl-2-oxobutanoic acid + H2O (R04441, EC 4.2.1.9). Catalysed by dihydroxy-acid dehydratase: A9C19_07980.
5. 3-Methyl-2-oxobutanoic acid <=> L-Valine. L-Valine + 2-Oxoglutarate <=> 3-Methyl-2-oxobutanoic acid + L-Glutamate (R01214, EC 2.6.1.42). Catalysed by branched-chain amino acid aminotransferase: A9C19_05200, A9C19_08545.
6. New starting compound: 2-Oxobutanoate => (S)-2-Aceto-2-hydroxybutanoate. Pyruvate + 2-Oxobutanoate <=> (S)-2-Aceto-2-hydroxybutanoate + CO2 (R08648, EC 2.2.1.6). Catalysed by acetolactate synthase I/II/III large subunit: A9C19_05205, A9C19_12960; acetolactate synthase I/III small subunit: A9C19_05210.
7. (S)-2-Aceto-2-hydroxybutanoate <=> (R)-3-Hydroxy-3-methyl-2-oxopentanoate (R05069, EC 1.1.1.86). Catalysed by ketol-acid reductoisomerase: A9C19_05215.
8. (R)-3-Hydroxy-3-methyl-2-oxopentanoate => (R)-2,3-Dihydroxy-3-methylpentanoate. (R)-2,3-Dihydroxy-3-methylpentanoate + NADP+ <=> (R)-3-Hydroxy-3-methyl-2-oxopentanoate + NADPH + H+ (R05068, EC 1.1.1.86). Catalysed by ketol-acid reductoisomerase: A9C19_05215.
9. (R)-2,3-Dihydroxy-3-methylpentanoate => (S)-3-Methyl-2-oxopentanoic acid. (R)-2,3-Dihydroxy-3-methylpentanoate <=> (S)-3-Methyl-2-oxopentanoic acid + H2O (R05070, EC 4.2.1.9). Catalysed by dihydroxy-acid dehydratase: A9C19_07980.
10. (S)-3-Methyl-2-oxopentanoic acid <=> L-Isoleucine. L-Isoleucine + 2-Oxoglutarate <=> (S)-3-Methyl-2-oxopentanoic acid + L-Glutamate (R02199, EC 2.6.1.42). Catalysed by branched-chain amino acid aminotransferase: A9C19_05200, A9C19_08545.

Citrate cycle, first carbon oxidation, oxaloacetate => 2-oxoglutarate (module M00010, complete in this genome):
1. Oxaloacetate + Acetyl-CoA => Citrate. Citrate + CoA <=> Acetyl-CoA + H2O + Oxaloacetate (R00351, EC 2.3.3.1, 2.3.3.5). Catalysed by citrate synthase: A9C19_04770.
2. Citrate => Isocitrate. Citrate <=> cis-Aconitate + H2O (R01325, EC 4.2.1.3). Catalysed by aconitate hydratase: A9C19_10280. Then: Isocitrate <=> cis-Aconitate + H2O (R01900, EC 4.2.1.3). Catalysed by aconitate hydratase: A9C19_10280. Alternatively: Citrate <=> Isocitrate (R01324, EC 4.2.1.3). Catalysed by aconitate hydratase: A9C19_10280.
3. Isocitrate => 2-Oxoglutarate. Isocitrate + NADP+ <=> Oxalosuccinate + NADPH + H+ (R01899, EC 1.1.1.42). Catalysed by isocitrate dehydrogenase: A9C19_04775. Then: Oxalosuccinate <=> 2-Oxoglutarate + CO2 (R00268, EC 1.1.1.42). Catalysed by isocitrate dehydrogenase: A9C19_04775. Alternatively: Isocitrate + NADP+ <=> 2-Oxoglutarate + CO2 + NADPH + H+ (R00267, EC 1.1.1.42). Catalysed by isocitrate dehydrogenase: A9C19_04775.

Ornithine biosynthesis, glutamate => ornithine (module M00028, complete in this genome):
1. L-Glutamate => N-Acetyl-L-glutamate. Acetyl-CoA + L-Glutamate <=> CoA + N-Acetyl-L-glutamate (R00259, EC 2.3.1.1). Catalysed by glutamate N-acetyltransferase / amino-acid N-acetyltransferase: A9C19_15005.
2. N-Acetyl-L-glutamate => N-Acetyl-L-glutamate 5-phosphate. ATP + N-Acetyl-L-glutamate <=> ADP + N-Acetyl-L-glutamate 5-phosphate (R02649, EC 2.7.2.8). Catalysed by acetylglutamate kinase: A9C19_15000.
3. N-Acetyl-L-glutamate 5-phosphate => N-Acetyl-L-glutamate 5-semialdehyde. N-Acetyl-L-glutamate 5-semialdehyde + Orthophosphate + NADP+ <=> N-Acetyl-L-glutamate 5-phosphate + NADPH + H+ (R03443, EC 1.2.1.38). Catalysed by N-acetyl-gamma-glutamyl-phosphate reductase: A9C19_15010.
4. N-Acetyl-L-glutamate 5-semialdehyde => N-Acetylornithine. N-Acetylornithine + 2-Oxoglutarate <=> N-Acetyl-L-glutamate 5-semialdehyde + L-Glutamate (R02283, EC 2.6.1.11). Catalysed by acetylornithine/N-succinyldiaminopimelate aminotransferase: A9C19_14995.
5. N-Acetylornithine => L-Ornithine. N-Acetylornithine + L-Glutamate <=> L-Ornithine + N-Acetyl-L-glutamate (R02282, EC 2.3.1.35). Catalysed by glutamate N-acetyltransferase / amino-acid N-acetyltransferase: A9C19_15005.

Leucine biosynthesis, 2-oxoisovalerate => 2-oxoisocaproate (module M00432, complete in this genome):
1. 3-Methyl-2-oxobutanoic acid + Acetyl-CoA => alpha-Isopropylmalate. alpha-Isopropylmalate + CoA <=> Acetyl-CoA + 3-Methyl-2-oxobutanoic acid + H2O (R01213, EC 2.3.3.13). Catalysed by 2-isopropylmalate synthase: A9C19_05220.
2. alpha-Isopropylmalate => (2R,3S)-3-Isopropylmalate. alpha-Isopropylmalate <=> 2-Isopropylmaleate + H2O (R03968, EC 4.2.1.33). Catalysed by 3-isopropylmalate/(R)-2-methylmalate dehydratase large subunit: A9C19_05230; 3-isopropylmalate/(R)-2-methylmalate dehydratase small subunit: A9C19_05235. Then: (2R,3S)-3-Isopropylmalate <=> 2-Isopropylmaleate + H2O (R04001, EC 4.2.1.33). Catalysed by 3-isopropylmalate/(R)-2-methylmalate dehydratase large subunit: A9C19_05230; 3-isopropylmalate/(R)-2-methylmalate dehydratase small subunit: A9C19_05235.
3. (2R,3S)-3-Isopropylmalate => 4-Methyl-2-oxopentanoate. (2R,3S)-3-Isopropylmalate + NAD+ <=> (2S)-2-Isopropyl-3-oxosuccinate + NADH + H+ (R04426, EC 1.1.1.85). Catalysed by 3-isopropylmalate dehydrogenase: A9C19_05225. Then: 4-Methyl-2-oxopentanoate + CO2 <=> (2S)-2-Isopropyl-3-oxosuccinate (R01652). Non-enzymatic.

Isoleucine biosynthesis, pyruvate => 2-oxobutanoate (module M00535, partly present):
1. Pyruvate => (R)-2-Methylmalate. Reaction R07399. No gene is listed for this step.
2. (R)-2-Methylmalate => 2-Methylmaleate. (R)-2-Methylmalate <=> 2-Methylmaleate + H2O (R03896, EC 4.2.1.35). Catalysed by 3-isopropylmalate/(R)-2-methylmalate dehydratase large subunit: A9C19_05230; 3-isopropylmalate/(R)-2-methylmalate dehydratase small subunit: A9C19_05235.
3. 2-Methylmaleate => D-erythro-3-Methylmalate. 2-Methylmaleate + H2O <=> D-erythro-3-Methylmalate (R03898, EC 4.2.1.35). Catalysed by 3-isopropylmalate/(R)-2-methylmalate dehydratase large subunit: A9C19_05230; 3-isopropylmalate/(R)-2-methylmalate dehydratase small subunit: A9C19_05235.
4. D-erythro-3-Methylmalate => 2-Oxobutanoate. 2-Oxobutanoate + CO2 + NADH + H+ <=> D-erythro-3-Methylmalate + NAD+ (R00994, EC 1.1.1.85). Catalysed by 3-isopropylmalate dehydrogenase: A9C19_05225.

Further reactions:
- L-Aspartate => 4-Phospho-L-aspartate. ATP + L-Aspartate <=> ADP + 4-Phospho-L-aspartate (R00480, EC 2.7.2.4). Catalysed by aspartate kinase: A9C19_05005, A9C19_10825, A9C19_17555.
- 4-Phospho-L-aspartate => L-Aspartate 4-semialdehyde. L-Aspartate 4-semialdehyde + Orthophosphate + NADP+ <=> 4-Phospho-L-aspartate + NADPH + H+ (R02291, EC 1.2.1.11). Catalysed by aspartate-semialdehyde dehydrogenase: A9C19_10830.
- 2-Oxoglutarate => Succinyl-CoA. 2 Reduced ferredoxin + Succinyl-CoA + CO2 + 2 H+ <=> 2 Oxidized ferredoxin + 2-Oxoglutarate + CoA (R01197, EC 1.2.7.11, 1.2.7.3). Catalysed by 2-oxoglutarate/2-oxoacid ferredoxin oxidoreductase subunit alpha: A9C19_10700; 2-oxoglutarate/2-oxoacid ferredoxin oxidoreductase subunit beta: A9C19_10695.
- 2-Oxoglutarate => Succinyl-CoA. 2-Oxoglutarate + CoA + NAD+ <=> Succinyl-CoA + CO2 + NADH + H+ (R08549, EC 1.2.1.105). Catalysed by 2-oxoglutarate dehydrogenase E1 component: A9C19_08300; dihydrolipoyl dehydrogenase: A9C19_06760, A9C19_11990; 2-oxoglutarate dehydrogenase E2 component (dihydrolipoamide succinyltransferase): A9C19_08305.
- 2-Oxoadipate => Glutaryl-CoA. 2-Oxoadipate + CoA + NAD+ <=> Glutaryl-CoA + CO2 + NADH + H+ (R01933, EC 1.2.1.-). Catalysed by dihydrolipoyl dehydrogenase: A9C19_06760, A9C19_11990; 2-oxoglutarate dehydrogenase E2 component (dihydrolipoamide succinyltransferase): A9C19_08305.
- Pyruvate => Acetyl-CoA. Pyruvate + CoA + NAD+ <=> Acetyl-CoA + CO2 + NADH + H+ (R00209, EC 1.2.1.104). Catalysed by pyruvate dehydrogenase E1 component subunit alpha: A9C19_12005; pyruvate dehydrogenase E1 component subunit beta: A9C19_12000; dihydrolipoyl dehydrogenase: A9C19_06760, A9C19_11990; pyruvate dehydrogenase E2 component (dihydrolipoyllysine-residue acetyltransferase): A9C19_11995.
- Pyruvate => Acetyl-CoA. 2 Reduced ferredoxin + Acetyl-CoA + CO2 + 2 H+ <=> 2 Oxidized ferredoxin + Pyruvate + CoA (R01196, EC 1.2.7.11). Catalysed by 2-oxoglutarate/2-oxoacid ferredoxin oxidoreductase subunit alpha: A9C19_10700; 2-oxoglutarate/2-oxoacid ferredoxin oxidoreductase subunit beta: A9C19_10695.
- 3-Methyl-2-oxobutanoic acid => 2-Methylpropanoyl-CoA. 3-Methyl-2-oxobutanoic acid + CoA + NAD+ <=> 2-Methylpropanoyl-CoA + CO2 + NADH + H+ (R01210, EC 1.2.1.25). Catalysed by 2-oxoisovalerate dehydrogenase E1 component subunit alpha: A9C19_06765; 2-oxoisovalerate dehydrogenase E1 component subunit beta: A9C19_06770; dihydrolipoyl dehydrogenase: A9C19_06760, A9C19_11990; 2-oxoisovalerate dehydrogenase E2 component (dihydrolipoyl transacylase): A9C19_06775.
- 2-Oxobutanoate <=> (S)-2-Aminobutanoate. (S)-2-Aminobutanoate + 2-Oxoglutarate <=> 2-Oxobutanoate + L-Glutamate (R10991, EC 2.6.1.42). Catalysed by branched-chain amino acid aminotransferase: A9C19_05200, A9C19_08545.
- (S)-3-Methyl-2-oxopentanoic acid => (S)-2-Methylbutanoyl-CoA. (S)-3-Methyl-2-oxopentanoic acid + CoA + NAD+ <=> (S)-2-Methylbutanoyl-CoA + CO2 + NADH + H+ (R03171, EC 1.2.1.25). Catalysed by 2-oxoisovalerate dehydrogenase E1 component subunit alpha: A9C19_06765; 2-oxoisovalerate dehydrogenase E1 component subunit beta: A9C19_06770; dihydrolipoyl dehydrogenase: A9C19_06760, A9C19_11990; 2-oxoisovalerate dehydrogenase E2 component (dihydrolipoyl transacylase): A9C19_06775.
- alpha-Isopropylmalate => (2R,3S)-3-Isopropylmalate. (2R,3S)-3-Isopropylmalate <=> alpha-Isopropylmalate (R10170, EC 4.2.1.33). Catalysed by 3-isopropylmalate/(R)-2-methylmalate dehydratase large subunit: A9C19_05230; 3-isopropylmalate/(R)-2-methylmalate dehydratase small subunit: A9C19_05235.
- (2R,3S)-3-Isopropylmalate => 4-Methyl-2-oxopentanoate. (2R,3S)-3-Isopropylmalate + NAD+ <=> 4-Methyl-2-oxopentanoate + CO2 + NADH + H+ (R10052, EC 1.1.1.85). Catalysed by 3-isopropylmalate dehydrogenase: A9C19_05225.
- 4-Methyl-2-oxopentanoate <=> L-Leucine. L-Leucine + 2-Oxoglutarate <=> 4-Methyl-2-oxopentanoate + L-Glutamate (R01090, EC 2.6.1.42). Catalysed by branched-chain amino acid aminotransferase: A9C19_05200, A9C19_08545.
- 4-Methyl-2-oxopentanoate => 3-Methylbutanoyl-CoA. 4-Methyl-2-oxopentanoate + CoA + NAD+ <=> 3-Methylbutanoyl-CoA + CO2 + NADH + H+ (R01651, EC 1.2.1.25). Catalysed by 2-oxoisovalerate dehydrogenase E1 component subunit alpha: A9C19_06765; 2-oxoisovalerate dehydrogenase E1 component subunit beta: A9C19_06770; dihydrolipoyl dehydrogenase: A9C19_06760, A9C19_11990; 2-oxoisovalerate dehydrogenase E2 component (dihydrolipoyl transacylase): A9C19_06775.
- 2-(2'-Methylthio)ethylmalic acid <=> 3-(2'-Methylthio)ethylmalic acid (R08620, EC 4.2.1.170). Catalysed by 3-isopropylmalate/(R)-2-methylmalate dehydratase large subunit: A9C19_05230.
- Links 2-Oxo-5-methylthiopentanoic acid and Homomethionine. 2-Oxo-5-methylthiopentanoic acid + L-Amino acid <=> Homomethionine + 2-Oxo acid (R08622, EC 2.6.1.-). Catalysed by branched-chain amino acid aminotransferase: A9C19_05200, A9C19_08545.
- 2-(3'-Methylthio)propylmalic acid <=> 3-(3'-Methylthio)propylmalic acid (R08624, EC 4.2.1.170). Catalysed by 3-isopropylmalate/(R)-2-methylmalate dehydratase large subunit: A9C19_05230.
- Links 2-Oxo-6-methylthiohexanoic acid and Dihomomethionine. 2-Oxo-6-methylthiohexanoic acid + L-Amino acid <=> Dihomomethionine + 2-Oxo acid (R08626, EC 2.6.1.-). Catalysed by branched-chain amino acid aminotransferase: A9C19_05200, A9C19_08545.
- 2-(4'-Methylthio)butylmalic acid <=> 3-(4'-Methylthio)butylmalic acid (R08628, EC 4.2.1.170). Catalysed by 3-isopropylmalate/(R)-2-methylmalate dehydratase large subunit: A9C19_05230.
- 2-(5'-Methylthio)pentylmalic acid <=> 3-(5'-Methylthio)pentylmalic acid (R08634, EC 4.2.1.170). Catalysed by 3-isopropylmalate/(R)-2-methylmalate dehydratase large subunit: A9C19_05230.
- 2-(6'-Methylthio)hexylmalic acid <=> 3-(6'-Methylthio)hexylmalic acid (R08641, EC 4.2.1.170). Catalysed by 3-isopropylmalate/(R)-2-methylmalate dehydratase large subunit: A9C19_05230.
- 2-(7'-Methylthio)heptylmalic acid <=> 3-(7'-Methylthio)heptylmalic acid (R08645, EC 4.2.1.170). Catalysed by 3-isopropylmalate/(R)-2-methylmalate dehydratase large subunit: A9C19_05230.

Modules complete in this genome:
- Valine/isoleucine biosynthesis, pyruvate => valine / 2-oxobutanoate => isoleucine (M00019)
- Ornithine biosynthesis, glutamate => ornithine (M00028)
- Citrate cycle, first carbon oxidation, oxaloacetate => 2-oxoglutarate (M00010)
- Citrate cycle, second carbon oxidation, 2-oxoglutarate => oxaloacetate (M00011)
- Leucine biosynthesis, 2-oxoisovalerate => 2-oxoisocaproate (M00432)
- Pyruvate oxidation, pyruvate => acetyl-CoA (M00307)
